Pathway: Carbon metabolism - Aedoeadaptatus ivorii
KEGG pathway piv01200
Organism: Aedoeadaptatus ivorii (Prokaryotes > Bacteria > other Bacillota > Aedoeadaptatus)
The steps and any description are KEGG's general ones. This genome's genes are matched to them by orthology.
Class: Pathway map

[Glycolysis (Embden-Meyerhof pathway), glucose => pyruvate (module M00001, complete in this genome)]
1) alpha-D-Glucose => alpha-D-Glucose 6-phosphate. ATP + alpha-D-Glucose <=> ADP + alpha-D-Glucose 6-phosphate (R01786, EC 2.7.1.2). Catalysed by glucokinase: nagK (NCTC13079_01195).
2) alpha-D-Glucose 6-phosphate <=> D-Fructose 6-phosphate (R13199, EC 5.3.1.9). Catalysed by glucose-6-phosphate isomerase: pgi (NCTC13079_01052).
3) D-Fructose 6-phosphate => D-Fructose 1,6-bisphosphate. ATP + D-Fructose 6-phosphate <=> ADP + D-Fructose 1,6-bisphosphate (R00756, EC 2.7.1.11). Catalysed by 6-phosphofructokinase 1: pfkA (NCTC13079_01386).
4) D-Fructose 1,6-bisphosphate <=> Glycerone phosphate + D-Glyceraldehyde 3-phosphate (R01068, EC 4.1.2.13). Catalysed by fructose-bisphosphate aldolase, class II: fba (NCTC13079_00835).
5) Glycerone phosphate <=> D-Glyceraldehyde 3-phosphate. D-Glyceraldehyde 3-phosphate <=> Glycerone phosphate (R01015, EC 5.3.1.1). Catalysed by triosephosphate isomerase (TIM): tpiA (NCTC13079_00406).
6) D-Glyceraldehyde 3-phosphate <=> 3-Phospho-D-glyceroyl phosphate. D-Glyceraldehyde 3-phosphate + Orthophosphate + NAD+ <=> 3-Phospho-D-glyceroyl phosphate + NADH + H+ (R01061, EC 1.2.1.12). Catalysed by glyceraldehyde 3-phosphate dehydrogenase (phosphorylating): gap (NCTC13079_00404).
7) 3-Phospho-D-glyceroyl phosphate <=> 3-Phospho-D-glycerate. ATP + 3-Phospho-D-glycerate <=> ADP + 3-Phospho-D-glyceroyl phosphate (R01512, EC 2.7.2.3). Catalysed by phosphoglycerate kinase: pgk_tpi (NCTC13079_00405).
8) 3-Phospho-D-glycerate <=> 2-Phospho-D-glycerate. 2-Phospho-D-glycerate <=> 3-Phospho-D-glycerate (R01518, EC 5.4.2.12). Catalysed by 2,3-bisphosphoglycerate-independent phosphoglycerate mutase: gpmI (NCTC13079_00407).
9) 2-Phospho-D-glycerate <=> Phosphoenolpyruvate. 2-Phospho-D-glycerate <=> Phosphoenolpyruvate + H2O (R00658, EC 4.2.1.11). Catalysed by enolase 1/2/3: eno (NCTC13079_00408).
10) Phosphoenolpyruvate => Pyruvate. ATP + Pyruvate <=> ADP + Phosphoenolpyruvate (R00200, EC 2.7.1.40). Catalysed by pyruvate kinase: pyk_1 (NCTC13079_01135), pyk_2 (NCTC13079_01385).

[Pentose phosphate pathway, non-oxidative phase, fructose-6P => ribose-5P (module M00007, complete in this genome)]
1) D-Fructose 6-phosphate + D-Glyceraldehyde 3-phosphate <=> D-Erythrose 4-phosphate + D-Xylulose 5-phosphate (R01067, EC 2.2.1.1). Catalysed by transketolase: tkt (NCTC13079_01036).
2) D-Erythrose 4-phosphate + D-Fructose 6-phosphate <=> Sedoheptulose 7-phosphate + D-Glyceraldehyde 3-phosphate. Sedoheptulose 7-phosphate + D-Glyceraldehyde 3-phosphate <=> D-Erythrose 4-phosphate + D-Fructose 6-phosphate (R08575, EC 2.2.1.2). Catalysed by transaldolase: tal (NCTC13079_00834).
3) Sedoheptulose 7-phosphate + D-Glyceraldehyde 3-phosphate <=> D-Ribose 5-phosphate + D-Xylulose 5-phosphate (R01641, EC 2.2.1.1). Catalysed by transketolase: tkt.
4) D-Xylulose 5-phosphate <=> D-Ribulose 5-phosphate. D-Ribulose 5-phosphate <=> D-Xylulose 5-phosphate (R01529, EC 5.1.3.1). Catalysed by ribulose-phosphate 3-epimerase: rpe (NCTC13079_00776).
5) D-Ribulose 5-phosphate <=> D-Ribose 5-phosphate. D-Ribose 5-phosphate <=> D-Ribulose 5-phosphate (R01056, EC 5.3.1.6). Catalysed by ribose 5-phosphate isomerase B: rpiB (NCTC13079_00317).

[Citrate cycle, first carbon oxidation, oxaloacetate => 2-oxoglutarate (module M00010, complete in this genome)]
1) Oxaloacetate + Acetyl-CoA <=> Citrate. Citrate + CoA <=> Acetyl-CoA + H2O + Oxaloacetate (R00351, EC 2.3.3.1, 2.3.3.5). Catalysed by citrate synthase: gltA (NCTC13079_01417).
2) Citrate => Isocitrate. Citrate <=> cis-Aconitate + H2O (R01325, EC 4.2.1.3). Catalysed by aconitate hydratase: dmdA (NCTC13079_01415). Then: Isocitrate <=> cis-Aconitate + H2O (R01900, EC 4.2.1.3). Catalysed by aconitate hydratase: dmdA. Alternatively: Citrate <=> Isocitrate (R01324, EC 4.2.1.3). Catalysed by aconitate hydratase: dmdA.
3) Isocitrate <=> 2-Oxoglutarate. Isocitrate + NAD+ <=> 2-Oxoglutarate + CO2 + NADH + H+ (R00709, EC 1.1.1.41). Catalysed by isocitrate dehydrogenase (NAD+): icd (NCTC13079_01416).

[Cysteine biosynthesis, serine => cysteine (module M00021, complete in this genome)]
1) L-Serine => O-Acetyl-L-serine. L-Serine + Acetyl-CoA <=> O-Acetyl-L-serine + CoA (R00586, EC 2.3.1.30). Catalysed by serine O-acetyltransferase: cysE (NCTC13079_01530).
2) O-Acetyl-L-serine + Hydrogen sulfide => L-Cysteine. O-Acetyl-L-serine + Hydrogen sulfide <=> L-Cysteine + Acetate (R00897, EC 2.5.1.47). Catalysed by cysteine synthase: cysK (NCTC13079_01531).

[Phosphate acetyltransferase-acetate kinase pathway, acetyl-CoA => acetate (module M00579, complete in this genome)]
1) Acetyl-CoA <=> Acetyl phosphate. Acetyl-CoA + Orthophosphate <=> CoA + Acetyl phosphate (R00230, EC 2.3.1.8). Catalysed by phosphate acetyltransferase: pta (NCTC13079_00329).
2) Acetyl phosphate <=> Acetate. ATP + Acetate <=> ADP + Acetyl phosphate (R00315, EC 2.7.2.1). Catalysed by acetate kinase: ackA (NCTC13079_00786).

[Reductive pentose phosphate cycle (Calvin cycle) (module M00165, partly present)]
1) CO2 + D-Ribulose 1,5-bisphosphate => 3-Phospho-D-glycerate. Reaction R00024. No gene is listed for this step.
2) 3-Phospho-D-glycerate <=> 3-Phospho-D-glyceroyl phosphate. Reaction R01512 (pgk_tpi), as in step 7 of module M00001.
3) 3-Phospho-D-glyceroyl phosphate <=> D-Glyceraldehyde 3-phosphate. Reaction R01061 (gap), as in step 6 of module M00001.
4) D-Glyceraldehyde 3-phosphate <=> Glycerone phosphate. Reaction R01015 (tpiA), as in step 5 of module M00001.
5) D-Glyceraldehyde 3-phosphate + Glycerone phosphate <=> D-Fructose 1,6-bisphosphate. Reaction R01068 (fba), as in step 4 of module M00001.
6) D-Fructose 1,6-bisphosphate => D-Fructose 6-phosphate. D-Fructose 1,6-bisphosphate + H2O <=> D-Fructose 6-phosphate + Orthophosphate (R00762, EC 3.1.3.11). Catalysed by fructose-1,6-bisphosphatase II: glpX (NCTC13079_00833).
7) D-Fructose 6-phosphate + D-Glyceraldehyde 3-phosphate <=> D-Erythrose 4-phosphate + D-Xylulose 5-phosphate. Reaction R01067 (tkt), as in step 1 of module M00007.
8) D-Erythrose 4-phosphate + Glycerone phosphate => Sedoheptulose 1,7-bisphosphate. Sedoheptulose 1,7-bisphosphate <=> Glycerone phosphate + D-Erythrose 4-phosphate (R01829, EC 4.1.2.13). Catalysed by fructose-bisphosphate aldolase, class II: fba.
9) From the product of step 7: D-Erythrose 4-phosphate + D-Fructose 6-phosphate <=> Sedoheptulose 7-phosphate + D-Glyceraldehyde 3-phosphate. Reaction R08575 (tal), as in step 2 of module M00007.
10) From the product of step 8: Sedoheptulose 1,7-bisphosphate => Sedoheptulose 7-phosphate. Reaction R01845. No gene is listed for this step.
11) Sedoheptulose 7-phosphate + D-Glyceraldehyde 3-phosphate <=> D-Ribose 5-phosphate + D-Xylulose 5-phosphate. Reaction R01641 (tkt), as in step 3 of module M00007.
12) D-Ribose 5-phosphate <=> D-Ribulose 5-phosphate. Reaction R01056 (rpiB), as in step 5 of module M00007.
13) From the product of step 11: D-Xylulose 5-phosphate <=> D-Ribulose 5-phosphate. Reaction R01529 (rpe), as in step 4 of module M00007.
14) D-Ribulose 5-phosphate => D-Ribulose 1,5-bisphosphate. Reaction R01523. No gene is listed for this step.

[Serine biosynthesis, glycerate-3P => serine (module M00020, partly present)]
1) 3-Phospho-D-glycerate => 3-Phosphonooxypyruvate. 3-Phospho-D-glycerate + NAD+ <=> 3-Phosphonooxypyruvate + NADH + H+ (R01513, EC 1.1.1.95). Catalysed by D-3-phosphoglycerate dehydrogenase / 2-oxoglutarate reductase: serA (NCTC13079_00269).
2) 3-Phosphonooxypyruvate => O-Phospho-L-serine. O-Phospho-L-serine + 2-Oxoglutarate <=> 3-Phosphonooxypyruvate + L-Glutamate (R04173, EC 2.6.1.52). Catalysed by phosphoserine aminotransferase: serC (NCTC13079_00268).
3) O-Phospho-L-serine => L-Serine. Reaction R00582. No gene is listed for this step.

[Further reactions]
* Crotonoyl-CoA <=> (S)-3-Hydroxybutanoyl-CoA. (S)-3-Hydroxybutanoyl-CoA <=> Crotonoyl-CoA + H2O (R03026, EC 4.2.1.150). Catalysed by short-chain-enoyl-CoA hydratase: echA8 (NCTC13079_01504).
* Acetoacetyl-CoA <=> Acetyl-CoA. 2 Acetyl-CoA <=> CoA + Acetoacetyl-CoA (R00238, EC 2.3.1.9). Catalysed by acetyl-CoA C-acetyltransferase: thlA (NCTC13079_01505).
* Acetyl-CoA <=> Pyruvate. 2 Reduced ferredoxin + Acetyl-CoA + CO2 + 2 H+ <=> 2 Oxidized ferredoxin + Pyruvate + CoA (R01196, EC 1.2.7.1, 1.2.7.11). Catalysed by 2-oxoglutarate/2-oxoacid ferredoxin oxidoreductase subunit alpha: porA_1 (NCTC13079_00397); 2-oxoglutarate/2-oxoacid ferredoxin oxidoreductase subunit beta: NCTC13079_00396; pyruvate-ferredoxin/flavodoxin oxidoreductase: porA_2 (NCTC13079_00669), porA_3 (NCTC13079_01106).
* Pyruvate => Phosphoenolpyruvate. ATP + Pyruvate + H2O <=> AMP + Phosphoenolpyruvate + Orthophosphate (R00199, EC 2.7.9.2). Catalysed by pyruvate, water dikinase: ppsA (NCTC13079_00964).
* Acetyl-CoA <=> Pyruvate. Pyruvate + CoA + Oxidized flavodoxin <=> Acetyl-CoA + CO2 + Reduced flavodoxin (R10866, EC 1.2.8.1). Catalysed by pyruvate-ferredoxin/flavodoxin oxidoreductase: porA_2, porA_3.
* Pyruvate => Oxaloacetate. ATP + Pyruvate + HCO3- <=> ADP + Orthophosphate + Oxaloacetate (R00344, EC 6.4.1.1). Catalysed by pyruvate carboxylase: cfiB (NCTC13079_00682).
* Succinyl-CoA <=> 2-Oxoglutarate. 2 Reduced ferredoxin + Succinyl-CoA + CO2 + 2 H+ <=> 2 Oxidized ferredoxin + 2-Oxoglutarate + CoA (R01197, EC 1.2.7.11, 1.2.7.3). Catalysed by 2-oxoglutarate/2-oxoacid ferredoxin oxidoreductase subunit alpha: porA_1; 2-oxoglutarate/2-oxoacid ferredoxin oxidoreductase subunit beta: NCTC13079_00396; 2-oxoglutarate ferredoxin oxidoreductase subunit delta: NCTC13079_00398; 2-oxoglutarate ferredoxin oxidoreductase subunit gamma: porC (NCTC13079_00395).
* Hydrogen peroxide => Oxygen. 2 Hydrogen peroxide <=> Oxygen + 2 H2O (R00009, EC 1.11.1.6). Catalysed by catalase: katE (NCTC13079_01299).
* Glycine => L-Serine. 5,10-Methylenetetrahydrofolate + Glycine + H2O <=> Tetrahydrofolate + L-Serine (R00945, EC 2.1.2.1). Catalysed by glycine hydroxymethyltransferase: glyA (NCTC13079_00711).
* Formate + Tetrahydrofolate => 10-Formyltetrahydrofolate. Tetrahydrofolate + Formate + ATP <=> ADP + Orthophosphate + 10-Formyltetrahydrofolate (R00943, EC 6.3.4.3). Catalysed by formate--tetrahydrofolate ligase: fhs (NCTC13079_00760).
* 10-Formyltetrahydrofolate => 5,10-Methenyltetrahydrofolate. 5,10-Methenyltetrahydrofolate + H2O <=> 10-Formyltetrahydrofolate + H+ (R01655, EC 3.5.4.9). Catalysed by methylenetetrahydrofolate dehydrogenase (NADP+) / methenyltetrahydrofolate cyclohydrolase: folD (NCTC13079_00946).
* 5,10-Methenyltetrahydrofolate => 5,10-Methylenetetrahydrofolate. 5,10-Methylenetetrahydrofolate + NADP+ <=> 5,10-Methenyltetrahydrofolate + NADPH (R01220, EC 1.5.1.5). Catalysed by methylenetetrahydrofolate dehydrogenase (NADP+) / methenyltetrahydrofolate cyclohydrolase: folD.
* Fumarate <=> Succinate. Fumarate + Coenzyme M + Coenzyme B <=> Succinate + Coenzyme M 7-mercaptoheptanoylthreonine-phosphate heterodisulfide (R10660, EC 1.3.4.1). Catalysed by fumarate reductase (CoM/CoB) subunit B: NCTC13079_01033.
* Propanoyl-CoA => Propenoyl-CoA. Electron-transferring flavoprotein + Propanoyl-CoA <=> Reduced electron-transferring flavoprotein + Propenoyl-CoA (R04432, EC 1.3.8.1). Catalysed by butyryl-CoA dehydrogenase: NCTC13079_01051.
* D-Ribose 5-phosphate <=> 5-Phospho-alpha-D-ribose 1-diphosphate. ATP + D-Ribose 5-phosphate <=> AMP + 5-Phospho-alpha-D-ribose 1-diphosphate (R01049, EC 2.7.6.1). Catalysed by ribose-phosphate pyrophosphokinase: prs (NCTC13079_00534).
* Butanoyl-CoA => Crotonoyl-CoA. Butanoyl-CoA + FAD <=> FADH2 + Crotonoyl-CoA (R01175, EC 1.3.8.1). Catalysed by butyryl-CoA dehydrogenase: NCTC13079_01051.
* (S)-3-Hydroxybutanoyl-CoA <=> Acetoacetyl-CoA. (S)-3-Hydroxybutanoyl-CoA + NADP+ <=> Acetoacetyl-CoA + NADPH + H+ (R01976, EC 1.1.1.157). Catalysed by 3-hydroxybutyryl-CoA dehydrogenase: paaH (NCTC13079_01503).
* alpha-D-Glucose 6-phosphate <=> beta-D-Fructose 6-phosphate (R02740, EC 5.3.1.9). Catalysed by glucose-6-phosphate isomerase: pgi.
* L-Serine => Ammonia + Pyruvate. L-Serine <=> Pyruvate + Ammonia (R00220, EC 4.3.1.17). Catalysed by L-serine dehydratase: sdhA (NCTC13079_01463), sdhB (NCTC13079_01464).

[Modules complete in this genome]
* Cysteine biosynthesis, serine => cysteine (M00021)
* Citrate cycle, first carbon oxidation, oxaloacetate => 2-oxoglutarate (M00010)
* Glycolysis, core module involving three-carbon compounds (M00002)
* PRPP biosynthesis, ribose-5P => PRPP (M00005)
* Glycolysis (Embden-Meyerhof pathway), glucose => pyruvate (M00001)
* Pentose phosphate pathway, non-oxidative phase, fructose-6P => ribose-5P (M00007)
* Phosphate acetyltransferase-acetate kinase pathway, acetyl-CoA => acetate (M00579)
* Pyruvate oxidation, pyruvate => acetyl-CoA (M00307)
